Fructose and mannose metabolism in Leuconostoc citreum KM20
Subsystem of AGORA2 Leuconostoc citreum KM20, a genome-scale metabolic model of Leuconostoc citreum KM20, version 2.01. It holds 8 reactions and 7 genes.
Reactions are grouped by the subsystem they have in other AGORA2 strains.

1. D-Fructose 1-Phosphate D-Glyceraldehyde-3-Phosphate-Lyase, EC 4.1.2.13
   D-Fructose 1-phosphate <-> Dihydroxyacetone phosphate + D-Glyceraldehyde  (cytoplasm)

2. Hexokinase (D-Mannose:ATP), EC 2.7.1.1, 2.7.1.7
   ATP + D-Mannose -> ADP + H+ + D-Mannose 6-phosphate  (cytoplasm)

3. Mannose-6-Phosphate Isomerase, EC 5.3.1.8
   D-Mannose 6-phosphate <-> D-Fructose 6-phosphate  (cytoplasm)
   Genes: LCK_RS07395 or LCK_RS05420

4. D-Fructose-6-phosphate D-erythrose-4-phosphate-lyase, EC 4.1.2.22
   D-Fructose 6-phosphate + phosphate -> Acetyl phosphate + D-Erythrose 4-phosphate + H2O  (cytoplasm)
   Genes: LCK_RS00905

5. mannitol-1-phosphate 5-dehydrogenase, EC 1.1.1.17
   D-Mannitol 1-phosphate + NAD+ <-> D-Fructose 6-phosphate + H+ + NADH  (cytoplasm)

6. D-Sorbitol Dehydrogenase (D-Fructose Producing), EC 1.1.1.14, 1.1.1.15
   NAD+ + D-glucitol -> D-Fructose + H+ + NADH  (cytoplasm)
   Genes: LCK_RS01860

7. Hexokinase (D-Fructose:ATP), EC 2.7.1.1, 2.7.1.4
   ATP + D-Fructose -> ADP + D-Fructose 6-phosphate + H+  (cytoplasm)
   Genes: LCK_RS01880 or LCK_RS05725

8. xylose isomerase, EC 5.3.1.5
   D-glucose <-> D-Fructose  (cytoplasm)
   Genes: LCK_RS00375